One subsystem of EMBL GEMs Nitrosospira multiformis Nl1, a genome-scale metabolic model of Nitrosospira multiformis Nl1: 8 reactions and 9 genes.
The model file names no subsystems; reactions are grouped by the subsystem or pathway that their identifiers have in BiGG, VMH, KEGG or MetaCyc, so a group may be only a fragment of its pathway.

reaction | equation | compartment | EC | gene rule | PMID
Alanine glyoxylate aminotransferase  irreversible | L-Alanine + Glyoxylate <=> Glycine + Pyruvate | cytosol | 2.6.1.44 | - | -
Glycine hydroxymethyltransferase, reversible | L-Serine + 5,6,7,8-Tetrahydrofolate <=> Glycine + H2O + 5,10-Methylenetetrahydrofolate | cytosol | 2.1.2.1 | WP_074630661.1 | -
Glycine C-acetyltransferase | Acetyl-CoA + Glycine <=> L-2-Amino-3-oxobutanoate + Coenzyme A | cytosol | 2.3.1.37 | WP_074630497.1 | -
Glycerate kinase | ATP + (R)-Glycerate => D-Glycerate 2-phosphate + ADP + H+ | cytosol | 2.7.1.31 | WP_074633955.1 | -
Phosphoglycerate dehydrogenase | 3-Phospho-D-glycerate + Nicotinamide adenine dinucleotide => 3-Phosphohydroxypyruvate + H+ + Nicotinamide adenine dinucleotide - reduced | cytosol | 1.1.1.95 | WP_074630992.1 or WP_074633931.1 | -
Phosphoserine transaminase | 3-Phosphohydroxypyruvate + L-Glutamate => 2-Oxoglutarate + O-Phospho-L-serine | cytosol | 2.6.1.52 | WP_074633930.1 | -
Phosphoserine phosphatase (L-serine) | H2O + O-Phospho-L-serine => Phosphate + L-Serine | cytosol | 3.1.3.3 | WP_074630812.1 or WP_074631317.1 | -
L-serine deaminase | L-Serine => Ammonium + Pyruvate | cytosol | 4.3.1.19 | WP_074631002.1 | -

Genes: WP_074630661.1, WP_074630497.1, WP_074633955.1, WP_074630992.1, WP_074633931.1, WP_074633930.1, WP_074630812.1, WP_074631317.1, WP_074631002.1

Subsystem: Glycine and Serine Metabolism